Glycerophospholipid metabolism in an organism or community that the file does not name
Subsystem of allOutput (diCenzo-GC/S_meliloti_pSymA_swapping), a genome-scale metabolic model of an organism or community that the file does not name. It holds 6 reactions and 7 genes.
The model file names no subsystems; reactions are grouped by the subsystem or pathway that their identifiers have in BiGG, VMH, KEGG or MetaCyc, so a group may be only a fragment of its pathway.

1. sn-Glycero-3-phosphocholine glycerophosphohydrolase (rxn00758_c0), EC 3.1.4.2, 3.1.4.46
   H2O + Glycerophosphocholine -> Glycerol-3-phosphate + Choline  (cytosol)
   Genes: (smc00620 or smc02104 or smc03129 or smc02646) or ((smc00620 or smc02104 or smc03129 or smc02646))

2. sn-Glycerol-3-phosphate:NAD+ 2-oxidoreductase (rxn00611_c0), EC 1.1.1.8, 1.1.1.94
   NAD + Glycerol-3-phosphate <-> NADH + H+ + Glycerone-phosphate  (cytosol)
   Genes: smc03229 or (smc03229)

3. sn-Glycerol-3-phosphate:NADP+ 2-oxidoreductase (rxn00612_c0), EC 1.1.1.94
   NADP + Glycerol-3-phosphate <-> NADPH + H+ + Glycerone-phosphate  (cytosol)
   Genes: smc03229 or (smc03229)

4. sn-Glycerol-3-phosphate:(acceptor) 2-oxidoreductase (rxn00616_c0), EC 1.1.5.3, 1.1.99.5
   FAD + Glycerol-3-phosphate <-> FADH2 + Glycerone-phosphate  (cytosol)
   Genes: smc02520 or (smc02520)

5. CDP-diacylglycerol:choline O-phosphatidyltransferase (rxn06971), EC 2.7.8.24
   Choline + CDP-1,2-dioctadec-11-enoylglycerol <-> Lecithin + CMP  (cytosol)
   Genes: smc00247 or smc00247

6. sn-Glycero-3-phosphoethanolamine glycerophosphohydrolase (rxn01073_c0), EC 3.1.4.2, 3.1.4.46
   H2O + Glycerophosphoethanolamine -> Glycerol-3-phosphate + Aminoethanol  (cytosol)
   Genes: (smc00620 or smc02104 or smc03129 or smc02646) or ((smc00620 or smc02104 or smc03129 or smc02646))